blankName (saracardoso/Metabolic_Models): Glycine, serine and threonine metabolism
Organism: Homo sapiens
63 reactions and 50 genes.

- ATP + glycerate => 3-phospho-D-glycerate + ADP + H+ in the cytosol. MAR00457 (EC 2.7.1.31), encoded by GLYCTK. PMID 16753811, 216417, 2537226, 6252205. Closed in the default model.
- 3-phospho-D-glycerate + NAD+ <=> 3-phosphonooxypyruvate + H+ + NADH in the cytosol. MAR03839 (EC 1.1.1.95), encoded by PHGDH or UBAC2. PMID 14645240.
- 3-phosphonooxypyruvate + glutamate <=> 3-phosphoserine + AKG in the cytosol. MAR03841 (EC 2.6.1.52), encoded by PSAT1. PMID 12633500, 6089514.
- 3-phosphoserine + H2O => Pi + serine in the cytosol. MAR03843 (EC 3.1.3.3), encoded by VPS29 or PSPH. PMID 4307821. Closed in the default model.
- serine + THF <=> 5,10-methylene-THF + glycine + H2O in the cytosol. MAR03845 (EC 2.1.2.1), encoded by SHMT1. PMID 10762066, 6821365, 8505317.
- glycine + SAM => H+ + SAH + sarcosine in the cytosol. MAR03901 (EC 2.1.1.20), encoded by GNMT. PMID 9597750. Closed in the default model.
- formaldehyde + H+ + NADPH + sarcosine => dimethylglycine + H2O + NADP+ in the cytosol. MAR04700 (EC 1.5.8.4), encoded by PDPR or DMGDH. Closed in the default model.
- arginine + glycine => guanidinoacetate + ornithine in the cytosol. MAR04582 (EC 2.1.4.1), encoded by GATM. PMID 15465786, 9148748. Closed in the default model.
- glycine + hexanoyl-CoA => CoA + H+ + Hexanoyl-Glycine in the cytosol. Formation of Hexanoyl-Glycine (EC 2.3.1.13), encoded by GLYAT. PMID 500826, 8283379, 22133302, 8725270. Closed in the default model.
- glycine + Suberyl Coenzyme A => CoA + H+ + Suberyl-Glycine in the cytosol. Formation of Suberyl-Glycine (EC 2.3.1.13), encoded by GLYAT. PMID 2775902, 947635. Closed in the default model.
- serine => H+ + NH3 + pyruvate in the cytosol. MAR03883 (EC 4.3.1.17, 4.3.1.19), encoded by SDS or SDSL or SRR. PMID 4433562. Closed in the default model.
- pyruvate + serine => alanine + hydroxypyruvate in the cytosol. MAR04198 (EC 2.6.1.51), encoded by AGXT. PMID 10347152, 6469715.
- serine => dehydroalanine + H2O in the cytosol. MAR04200 (EC 4.3.1.17, 4.3.1.19), encoded by SDS or SDSL or SRR. PMID 4433562.
- dehydroalanine + H2O => H+ + NH3 + pyruvate in the cytosol. MAR03974 (EC 4.3.1.17, 4.3.1.19), encoded by SDS or SDSL or SRR. PMID 15618015, 4156834. Closed in the default model.
- ATP + glycerate => 3-phospho-D-glycerate + ADP + H+ in the mitochondria. MAR00460 (EC 2.7.1.31), encoded by GLYCTK. PMID 16753811, 216417, 2537226, 6252205.
- CoA + H+ + isobutyrylglycine => glycine + isobutyryl-CoA in the mitochondria. MAR03750 (EC 2.3.1.13), encoded by GLYAT or GLYATL2 or GLYATL1. PMID 3707752. Closed in the default model.
- CoA + H+ + isovalerylglycine <=> glycine + isovaleryl-CoA in the mitochondria. MAR03771 (EC 2.3.1.13), encoded by GLYAT or GLYATL2 or GLYATL1. PMID 3707752.
- 2-methylbutyryl-CoA + glycine => 2-methylbutyrylglycine + CoA + H+ in the mitochondria. MAR03782 (EC 2.3.1.13), encoded by GLYAT or GLYATL2 or GLYATL1. PMID 3707752. Closed in the default model.
- CoA + L-2-amino-3-oxobutanoic acid <=> acetyl-CoA + glycine in the mitochondria. MAR03847 (EC 2.3.1.29), encoded by GCAT.
- acetyl-CoA + glycine => CoA + H+ + Acetyl-Glycine in the mitochondria. Acetylation of Glycine, no gene assigned. PMID 24816252.
- acetyl-CoA + threonine => CoA + H+ + Acetyl-Threonine in the mitochondria. Acetylation of Threonine, no gene assigned. PMID 24816252. Closed in the default model.
- acetyl-CoA + homoserine => CoA + H+ + Acetylhomoserine in the mitochondria. Acetylation of Homoserine, no gene assigned. PMID 24816252. Closed in the default model.
- 2-amino-3-oxoadipate + CoA <=> glycine + succinyl-CoA in the mitochondria. MAR03939 (EC 2.3.1.37), encoded by ALAS1 or ALAS2 or CPNE7. PMID 7592562.
- glycine + H+ + succinyl-CoA => 5-aminolevulinate + CO2 + CoA in the mitochondria. MAR04742 (EC 2.3.1.37), encoded by ALAS1 or ALAS2 or CPNE7. PMID 7592562.
- 5,10-methylene-THF + glycine + H2O <=> serine + THF in the mitochondria. MAR04792 (EC 2.1.2.1), encoded by SHMT2. PMID 10762066, 6821365, 8505317.
- S-aminomethyldihydrolipoamide + THF => 5,10-methylene-THF + dihydrolipoamide + H+ + NH3 in the mitochondria. MAR08434 (EC 1.8.1.4, 2.1.2.10), encoded by DLD and GCSH and AMT and GLDC.
- H+ + lipoamide + NADH <=> dihydrolipoamide + NAD+ in the mitochondria. MAR06409 (EC 1.8.1.4, 2.1.2.10), encoded by DLD and GCSH and AMT and GLDC. PMID 2643922.
- S-aminomethyldihydrolipoylprotein + THF => 5,10-methylene-THF + dihydrolipoylprotein + H+ + NH3 in the mitochondria. MAR08436 (EC 1.8.1.4, 2.1.2.10), encoded by DLD and GCSH and AMT and GLDC.
- H+ + lipoylprotein + NADH <=> dihydrolipoylprotein + NAD+ in the mitochondria. MAR08437 (EC 1.8.1.4, 2.1.2.10), encoded by DLD and GCSH and AMT and GLDC.
- glycine + H+ + lipoamide => CO2 + S-aminomethyldihydrolipoamide in the mitochondria. MAR08433 (EC 1.8.1.4, 2.1.2.10), encoded by DLD and GCSH and AMT and GLDC.
- glycine + H+ + lipoylprotein => CO2 + S-aminomethyldihydrolipoylprotein in the mitochondria. MAR08435 (EC 1.4.4.2), encoded by DLD and GCSH and AMT and GLDC.
- glycine + propanoyl-CoA => CoA + H+ + Propionyl-Glycine in the mitochondria. Formation of Propionyl-Glycine (EC 2.3.1.13), encoded by GLYAT. Closed in the default model.
- glycine + tiglyl-CoA => CoA + H+ + Tiglyl Glycine in the mitochondria. Formation of Tiglylglycine (EC 2.3.1.13), encoded by GLYAT. Closed in the default model.
- 3-methylcrotonyl-CoA + FADH2 <=> FAD + isovaleryl-CoA in the mitochondria. MAR03770 (EC 1.3.8.5), encoded by ACADSB.
- FADH2 + methacrylyl-CoA <=> FAD + isobutyryl-CoA in the mitochondria. MAR03752 (EC 1.3.8.5), encoded by ACADSB.
- 3-methylcrotonoylglycine + CoA + H+ => 3-methylcrotonyl-CoA + glycine in the mitochondria. MAR03772 (EC 2.3.1.13), encoded by GLYAT or GLYATL2 or GLYATL1. PMID 657530, 11406611. Closed in the default model.
- 2-methylbutyryl-CoA + FAD <=> FADH2 + tiglyl-CoA in the mitochondria. MAR03784 (EC 1.3.8.5), encoded by ACADSB.
- H2O + O2 + sarcosine => formaldehyde + glycine + H2O2 in the peroxisome. MAR03849 (EC 1.5.3.1, 1.5.99.1), encoded by SARDH or PIPOX. Closed in the default model.
- glycine + H2O + O2 => glyoxalate + H+ + H2O2 + NH3 in the peroxisome. MAR04789 (EC 1.4.3.3), encoded by DAO. Closed in the default model.
- alanine + glyoxalate => glycine + pyruvate in the peroxisome. MAR04791 (EC 2.6.1.44), encoded by AGXT. Closed in the default model.
- pyruvate + serine => alanine + hydroxypyruvate in the peroxisome. MAR04467 (EC 2.6.1.51), encoded by AGXT. Closed in the default model.
- aminoacetone + H2O + O2 => H+ + H2O2 + methylglyoxal + NH3 in the cytosol. MAR03852 (EC 1.4.3.21), encoded by AOC3.
- H+ + methylglyoxal + NADH => D-lactaldehyde + NAD+ in the cytosol. MAR03856 (EC 1.1.1.79, 1.1.1.81), encoded by GRHPR.
- H+ + L-2-amino-3-oxobutanoic acid => aminoacetone + CO2 in the mitochondria. MAR03860, no gene assigned.
- H2O + N-acetyl-L-alanine => acetate + alanine in the cytosol. MAR04199 (EC 3.5.1.14), encoded by ABHD14A-ACY1 or ACY1. PMID 9518469. Closed in the default model.
- ATP + creatine <=> ADP + creatine-phosphate + H+ in the cytosol. MAR04584 (EC 2.7.3.2), encoded by CKM or CKMT2 or CKB or CKMT1A or CKMT1B.
- choline + NAD+ => betaine_aldehyde + H+ + NADH in the cytosol. MAR04696 (EC 1.1.99.1), encoded by CHDH.
- betaine_aldehyde + H2O + NAD+ => betaine + 2 H+ + NADH in the cytosol. MAR04697 (EC 1.2.1.8), encoded by ALDH7A1. PMID 10505788, 7646513.
- betaine + homocysteine => dimethylglycine + methionine in the cytosol. MAR04699 (EC 2.1.1.5), encoded by BHMT2 or BHMT.
- betaine_aldehyde + H2O + NADP+ => betaine + 2 H+ + NADPH in the cytosol. MAR04698 (EC 1.2.1.8), encoded by ALDH7A1. PMID 10505788, 7646513.
- alanine + glyoxalate => glycine + pyruvate in the mitochondria. MAR04788 (EC 2.6.1.44), encoded by AGXT2 or AGXT.
- dimethylglycine + FAD + H2O => FADH2 + formaldehyde + sarcosine in the mitochondria. MAR08439 (EC 1.5.8.4), encoded by DMGDH. Closed in the default model.
- choline + FAD => betaine_aldehyde + FADH2 in the mitochondria. MAR08441 (EC 1.1.99.1), encoded by CHDH.
- betaine_aldehyde + H2O + NAD+ => betaine + 2 H+ + NADH in the mitochondria. MAR08440 (EC 1.2.1.8), encoded by ALDH7A1.
- ATP + homoserine => ADP + H+ + O-phospho-L-homoserine in the cytosol. MAR09718 (EC 2.7.1.39), no gene assigned.
- H2O + O-phospho-L-homoserine => Pi + threonine in the cytosol. MAR09486 (EC 4.2.3.1), encoded by THNSL1.
- threonine => acetaldehyde + glycine in the cytosol. MAR04284, no gene assigned. Closed in the default model.
- threonine => 2-oxobutyrate + H+ + NH3 in the cytosol. MAR04348 (EC 4.3.1.19), encoded by SDS or SDSL. Closed in the default model.
- 2-oxobutyrate + CoA + NAD+ => CO2 + NADH + propanoyl-CoA in the cytosol. MAR08442 (EC 1.2.7.2), no gene assigned. Closed in the default model.
- 6 ATP + 6 glutamate + THF => 6 ADP + 6 H+ + 6 Pi + THF-hexaglutamate in the cytosol. MAR05392 (EC 6.3.2.17), encoded by FPGS. PMID 16859665, 2645826, 2695555, 7027025, 7142207.
- 6 H2O + THF-hexaglutamate => 6 glutamate + THF in the cytosol. MAR05393 (EC 3.4.19.9), encoded by GGH. PMID 12909365, 16859665.
- glyoxalate + H+ + NADPH <=> glycolate + NADP+ in the cytosol. MAR07702 (EC 1.1.1.79, 1.1.1.81), encoded by GRHPR.
- glycolate + O2 => glyoxalate + H2O2 in the cytosol. MAR07703 (EC 1.1.3.15), encoded by HAO1 or HAO2. Closed in the default model.

Genes: GLYCTK, GLYAT, GLYATL2, GLYATL1, ACADSB, PHGDH, UBAC2, PSAT1, VPS29, PSPH, SHMT1, GCAT, SARDH, PIPOX, AOC3, GRHPR, SDS, SDSL, SRR, GNMT, ALAS1, ALAS2, CPNE7, AGXT, ABHD14A-ACY1, ACY1, GATM, CKM, CKMT2, CKB, CKMT1A, CKMT1B, CHDH, ALDH7A1, BHMT2, BHMT, PDPR, DMGDH, AGXT2, DAO, SHMT2, FPGS, GGH, DLD, GCSH, AMT, GLDC, HAO1, HAO2, THNSL1